A KEGG organism pathway
Organism: Microcystis protocystis (Prokaryotes > Bacteria > Cyanobacteriota > Microcystis)
Derived from the reference map by orthology, which does not show that the pathway is active here.
Only part of this genome's gene assignments is listed here.

Reactions:
  Acetaldehyde => Acetyl-CoA. Acetaldehyde + CoA + NAD+ <=> Acetyl-CoA + NADH + H+ (R00228, EC 1.2.1.10). Catalysed by acetaldehyde dehydrogenase / alcohol dehydrogenase: adhE (ACQY1X_21255).
  1-Hydroxymethylnaphthalene => 1-Naphthaldehyde. 1-Hydroxymethylnaphthalene + NAD+ <=> 1-Naphthaldehyde + NADH + H+ (R06917, EC 1.1.1.1). Catalysed by acetaldehyde dehydrogenase / alcohol dehydrogenase: adhE.
  (2-Naphthyl)methanol => 2-Naphthaldehyde. (2-Naphthyl)methanol + NAD+ <=> 2-Naphthaldehyde + NADH + H+ (R06927, EC 1.1.1.1). Catalysed by acetaldehyde dehydrogenase / alcohol dehydrogenase: adhE.

Name of this pathway: Degradation of aromatic compounds - Microcystis protocystis
KEGG pathway mprc01220
Class: Pathway map

Microorganisms are known to be capable of degrading diverse chemical substances including man-made chemicals in the environment that are mostly aromatic compounds. This diagram illustrates combination patterns of reaction modules for biodegradation of aromatic compounds, consisting of three main types of ring dihydroxylation modules, followed by meta- or ortho-cleavage modules, together with an optional preprocessing module for converting methyl group to carboxyl group on the aromatic ring.
